Cofactor and Prosthetic Group Biosynthesis in Rhizobium leguminosarum bv trifolii WSM1689
Subsystem of EMBL GEMs Rhizobium leguminosarum bv trifolii WSM1689, a genome-scale metabolic model of Rhizobium leguminosarum bv trifolii WSM1689. It holds 130 reactions and 112 genes.
The model file names no subsystems; reactions are grouped by the subsystem or pathway that their identifiers have in BiGG, VMH, KEGG or MetaCyc, so a group may be only a fragment of its pathway.

1. Acyl-carrier protein synthase, EC 2.7.8.7
   Apoprotein + CoA => Acyl carrier protein + H+ + Adenosine 3',5'-bisphosphate  (cytosol)
   Genes: WP_025393925.1

2. 4-amino-4-deoxychorismate synthase, EC 2.6.1.85
   Chorismate + L-Glutamine => 4-amino-4-deoxychorismate + L-Glutamate  (cytosol)
   Genes: WP_025395990.1

3. 4-aminobenzoate synthase, EC 4.1.3.38
   4-amino-4-deoxychorismate => 4-Aminobenzoate + H+ + Pyruvate  (cytosol)
   Genes: WP_025393968.1 or WP_025395990.1

4. Dihydropteroate synthase, EC 2.5.1.15
   4-Aminobenzoate + 6-hydroxymethyl-dihydropterin pyrophosphate => Dihydropteroate + Diphosphate  (cytosol)
   Genes: WP_025394768.1

5. Dihydrofolate synthase, EC 6.3.2.17
   ATP + Dihydropteroate + L-Glutamate => ADP + 7,8-Dihydrofolate + H+ + Phosphate  (cytosol)
   Genes: WP_038614627.1

6. Dihydrofolate reductase, EC 1.5.1.3
   7,8-Dihydrofolate + H+ + NADPH <=> NADP+ + 5,6,7,8-Tetrahydrofolate  (cytosol)
   Genes: WP_025393629.1 or WP_025395268.1

7. 1-deoxy-D-xylulose 5-phosphate synthase, EC 2.2.1.7
   Glyceraldehyde 3-phosphate + H+ + Pyruvate => CO2 + 1-deoxy-D-xylulose 5-phosphate  (cytosol)
   Genes: WP_025393420.1

8. 1-deoxy-D-xylulose reductoisomerase, EC 1.1.1.267
   1-deoxy-D-xylulose 5-phosphate + H+ + NADPH => 2-C-methyl-D-erythritol 4-phosphate + NADP+  (cytosol)
   Genes: WP_025396236.1

9. 2-C-methyl-D-erythritol 4-phosphate cytidylyltransferase, EC 2.7.7.60
   2-C-methyl-D-erythritol 4-phosphate + CTP + H+ => 4-(cytidine 5'-diphospho)-2-C-methyl-D-erythritol + Diphosphate  (cytosol)
   Genes: WP_025394433.1

10. 4-(cytidine 5'-diphospho)-2-C-methyl-D-erythritol kinase, EC 2.7.1.148
   4-(cytidine 5'-diphospho)-2-C-methyl-D-erythritol + ATP => 2-phospho-4-(cytidine 5'-diphospho)-2-C-methyl-D-erythritol + ADP + H+  (cytosol)
   Genes: WP_025393382.1

11. 2-C-methyl-D-erythritol 2,4-cyclodiphosphate synthase, EC 4.6.1.12
   2-phospho-4-(cytidine 5'-diphospho)-2-C-methyl-D-erythritol => 2-C-methyl-D-erythritol 2,4-cyclodiphosphate + CMP  (cytosol)
   Genes: WP_025394433.1

12. 2C-methyl-D-erythritol 2,4 cyclodiphosphate dehydratase
   2-C-methyl-D-erythritol 2,4-cyclodiphosphate + NADH => 1-hydroxy-2-methyl-2-(E)-butenyl 4-diphosphate + H2O + NAD+  (cytosol)
   Genes: WP_025396418.1

13. 1-hydroxy-2-methyl-2-(E)-butenyl 4-diphosphate reductase (dmpp), EC 1.17.1.2
   H+ + 1-hydroxy-2-methyl-2-(E)-butenyl 4-diphosphate + NADH => Dimethylallyl diphosphate + H2O + NAD+  (cytosol)
   Genes: rpsA [WP_003544285_1] or WP_025393471.1

14. Dimethylallyltranstransferase, EC 2.5.1.1
   Dimethylallyl diphosphate + Isopentenyl diphosphate => Geranyl diphosphate + Diphosphate  (cytosol)
   Genes: WP_025393384.1 or WP_025396416.1

15. Geranyltranstransferase, EC 2.5.1.10
   Geranyl diphosphate + Isopentenyl diphosphate => Farnesyl diphosphate + Diphosphate  (cytosol)
   Genes: WP_025393384.1 or WP_025396416.1

16. Heme O synthase, EC 2.5.1.-
   Farnesyl diphosphate + H2O + Protoheme => Heme O + Diphosphate  (cytosol)
   Genes: WP_025393465.1

17. Octaprenyl pyrophosphate synthase, EC 2.5.1.90
   Farnesyl diphosphate + 5 Isopentenyl diphosphate => All-trans-Octaprenyl diphosphate + 5 Diphosphate  (cytosol)
   Genes: WP_025393384.1

18. 1,4-dihydroxy-2-naphthoate octaprenyltransferase
   1,4-Dihydroxy-2-naphthoate + All-trans-Octaprenyl diphosphate => 2-Demethylmenaquinone 8 + CO2 + H+ + Diphosphate  (cytosol)

19. S-adenosylmethione:2-demethylmenaquinone methyltransferase
   2-Demethylmenaquinone 8 + S-Adenosyl-L-methionine => S-Adenosyl-L-homocysteine + H+ + Menaquinone 8  (cytosol)
   Genes: WP_025396119.1 or WP_025396840.1

20. Hydroxybenzoate octaprenyltransferase, EC 2.5.1.39
   4-Hydroxybenzoate + All-trans-Octaprenyl diphosphate => 3-Octaprenyl-4-hydroxybenzoate + Diphosphate  (cytosol)
   Genes: WP_025393404.1

21. Octaprenyl-hydroxybenzoate decarboxylase, EC 4.1.1.98
   3-Octaprenyl-4-hydroxybenzoate + H+ => 2-Octaprenylphenol + CO2  (cytosol)

22. 2-Octaprenylphenol hydroxylase
   2-Octaprenylphenol + 0.5 O2 => 2-Octaprenyl-6-hydroxyphenol  (cytosol)
   Genes: WP_025396839.1

23. Undecaprenyl diphosphate synthase, EC 2.5.1, 2.5.1.31, 2.5.1.
   Farnesyl diphosphate + 8 Isopentenyl diphosphate => 8 Diphosphate + Undecaprenyl diphosphate  (cytosol)
   Genes: WP_025394412.1

24. 1-hydroxy-2-methyl-2-(E)-butenyl 4-diphosphate reductase (ipdp), EC 1.17.1.2
   H+ + 1-hydroxy-2-methyl-2-(E)-butenyl 4-diphosphate + NADH => H2O + Isopentenyl diphosphate + NAD+  (cytosol)
   Genes: rpsA [WP_003544285_1] or WP_025393471.1

25. Pyridoxine 5'-phosphate synthase
   1-deoxy-D-xylulose 5-phosphate + NAD+ + O-Phospho-4-hydroxy-L-threonine => CO2 + H+ + 2 H2O + NADH + Pyridoxine 5'-phosphate + Phosphate  (cytosol)
   Genes: (WP_025393972.1 and WP_025395236.1) or (WP_025395236.1 and WP_025398461.1)

26. Pyridoxine 5'-phosphate oxidase, EC 1.4.3.5
   O2 + Pyridoxine 5'-phosphate => Hydrogen peroxide + Pyridoxal 5'-phosphate  (cytosol)
   Genes: WP_025393456.1

27. D-alanine transaminase
   D-Alanine + Pyridoxal 5'-phosphate => Pyridoxamine 5'-phosphate + Pyruvate  (cytosol)
   Genes: WP_025394022.1

28. Hypothetical enyme, EC 3.1.3.74
   H2O + Pyridoxamine 5'-phosphate => Phosphate + Pyridoxamine  (cytosol)

29. Pyridoxamine kinase, EC 2.7.1.35
   ATP + Pyridoxamine => ADP + H+ + Pyridoxamine 5'-phosphate  (cytosol)
   Genes: WP_025396478.1

30. Pyridoxamine 5'-phosphate oxidase, EC 1.4.3.5
   H2O + O2 + Pyridoxamine 5'-phosphate => Hydrogen peroxide + Ammonium + Pyridoxal 5'-phosphate  (cytosol)
   Genes: WP_025393456.1

31. Alanine transaminase
   L-Alanine + Pyridoxal 5'-phosphate => Pyridoxamine 5'-phosphate + Pyruvate  (cytosol)
   Genes: WP_025394022.1

32. Pyridoxal 5-phosphate phosphatase, EC 3.1.3.74
   H2O + Pyridoxal 5'-phosphate => Phosphate + Pyridoxal  (cytosol)
   Genes: WP_025396478.1

33. Pyridoxal kinase, EC 2.7.1.35
   ATP + Pyridoxal => ADP + H+ + Pyridoxal 5'-phosphate  (cytosol)
   Genes: WP_025396478.1

34. Pyridoxine 5-phosphate phosphatase, EC 3.1.3.74
   H2O + Pyridoxine 5'-phosphate => Phosphate + Pyridoxine  (cytosol)
   Genes: WP_025396478.1

35. Pyridoxine kinase, EC 2.7.1.35
   ATP + Pyridoxine => ADP + H+ + Pyridoxine 5'-phosphate  (cytosol)
   Genes: WP_025396478.1

36. Gamma-glutamylcysteine synthetase, EC 6.3.2.2
   ATP + L-Cysteine + L-Glutamate => ADP + Gamma-L-Glutamyl-L-cysteine + H+ + Phosphate  (cytosol)

37. Glutathione synthetase, EC 6.3.2.3
   ATP + Gamma-L-Glutamyl-L-cysteine + Glycine => ADP + Reduced glutathione + H+ + Phosphate  (cytosol)
   Genes: WP_025396807.1

38. Formaldehyde glutathione ligase (spontaneous), EC 4.4.1.22
   Formaldehyde + Reduced glutathione <=> Hydroxymethylglutathione  (cytosol)
   Genes: none (spontaneous)

39. Formaldehyde dehydrogenase, EC 1.1.1, 1.1.1.284
   Hydroxymethylglutathione + NAD+ <=> S-Formylglutathione + H+ + NADH  (cytosol)
   Genes: WP_025397058.1

40. S-Formylglutathione hydralase, EC 3.1.2.12
   S-Formylglutathione + H2O => Formate + Reduced glutathione + H+  (cytosol)
   Genes: WP_025397059.1

41. Glutathione oxidoreductase, EC 1.8.1.7
   Oxidized glutathione + H+ + NADPH <=> 2 Reduced glutathione + NADP+  (cytosol)
   Genes: WP_025394799.1

42. Glutamyl-tRNA synthetase, EC 6.1.1.24
   ATP + L-Glutamate + TRNA (Glu) => AMP + L-Glutamyl-tRNA(Glu) + Diphosphate  (cytosol)
   Genes: WP_025396087.1 or WP_025396191.1

43. Glutamyl-tRNA reductase, EC 1.2.1.70
   L-Glutamyl-tRNA(Glu) + H+ + NADPH => L-Glutamate 1-semialdehyde + NADP+ + TRNA (Glu)  (cytosol)

44. Glutamate-1-semialdehyde aminotransferase, EC 5.4.3.8
   L-Glutamate 1-semialdehyde <=> 5-Amino-4-oxopentanoate  (cytosol)

45. Porphobilinogen synthase, EC 4.2.1.24
   2 5-Amino-4-oxopentanoate => H+ + 2 H2O + Porphobilinogen  (cytosol)
   Genes: WP_025394018.1

46. Hydroxymethylbilane synthase, EC 4.3.1.8
   H2O + 4 Porphobilinogen => Hydroxymethylbilane + 4 Ammonium  (cytosol)

47. Uroporphyrinogen-III synthase, EC 4.2.1.75
   Hydroxymethylbilane => H2O + Uroporphyrinogen III  (cytosol)
   Genes: WP_025394916.1

48. Uroporphyrinogen methyltransferase, EC 2.1.1.107
   2 S-Adenosyl-L-methionine + Uroporphyrinogen III => 2 S-Adenosyl-L-homocysteine + Dihydrosirohydrochlorin + H+  (cytosol)
   Genes: WP_025394444.1 or WP_025394916.1

49. Sirohydrochlorin dehydrogenase (NAD), EC 1.3.1.76
   Dihydrosirohydrochlorin + NAD+ => H+ + NADH + Sirohydrochlorin  (cytosol)
   Genes: WP_025394444.1

50. Sirohydrochlorin ferrochelatase, EC 4.99.1.4
   Fe2+ + Sirohydrochlorin => 3 H+ + Siroheme  (cytosol)
   Genes: WP_025394444.1

51. Uroporphyrinogen decarboxylase (uroporphyrinogen III), EC 4.1.1.37
   4 H+ + Uroporphyrinogen III => 4 CO2 + Coproporphyrinogen III  (cytosol)
   Genes: WP_017962623.1

52. Coproporphyrinogen oxidase (O2 required), EC 1.3.3.3
   Coproporphyrinogen III + 2 H+ + O2 => 2 CO2 + 2 H2O + Protoporphyrinogen IX  (cytosol)
   Genes: WP_025395475.1

53. Protoporphyrinogen oxidase (aerobic), EC 1.3.3.4
   1.5 O2 + Protoporphyrinogen IX => 3 H2O + Protoporphyrin  (cytosol)
   Genes: WP_025396165.1 or WP_038614622.1

54. Ferrochelatase, EC 4.99.1.1
   Fe2+ + Protoporphyrin => 2 H+ + Protoheme  (cytosol)
   Genes: WP_025395997.1

55. Oxygen Independent coproporphyrinogen-III oxidase, EC 1.3.99.22
   2 S-Adenosyl-L-methionine + Coproporphyrinogen III => 2 CO2 + 2 5'-Deoxyadenosine + 2 L-Methionine + Protoporphyrinogen IX  (cytosol)
   Genes: WP_025392885.1

56. 5'-deoxyadenosine nuclosidase
   5'-Deoxyadenosine + H2O => 5'-deoxyribose + Adenine  (cytosol)
   Genes: WP_025396786.1

57. O-Phospho-4-hydroxy-L-threonine:2-oxoglutarate aminotransferase, EC 2.6.1.52
   L-Glutamate + 2-Oxo-3-hydroxy-4-phosphobutanoate <=> 2-Oxoglutarate + O-Phospho-4-hydroxy-L-threonine  (cytosol)

58. 4-Hydroxy-L-threonine synthase, EC 4.2.3.1
   H2O + O-Phospho-4-hydroxy-L-threonine => 4-Hydroxy-L-threonine + Phosphate  (cytosol)
   Genes: WP_025393495.1

59. 4-Hydroxy-L-threonine kinase, EC 2.7.1
   4-Hydroxy-L-threonine + ATP => ADP + H+ + O-Phospho-4-hydroxy-L-threonine  (cytosol)

60. S-adenosylmethione:2-demthylmenaquinole methyltransferase (menaquinone 8), EC 2.1.1.163
   2-Demethylmenaquinol 8 + S-Adenosyl-L-methionine => S-Adenosyl-L-homocysteine + H+ + Menaquinol 8  (cytosol)
   Genes: WP_020050858.1 or WP_025393778.1 or WP_025396840.1

61. Aspartate 1-decarboxylase, EC 4.1.1.15
   L-Aspartate + H+ => Beta-Alanine + CO2  (cytosol)
   Genes: WP_025395060.1

62. Pantothenate synthase, EC 6.3.2.1
   Beta-Alanine + ATP + (R)-Pantoate => AMP + H+ + (R)-Pantothenate + Diphosphate  (cytosol)
   Genes: WP_025396938.1

63. Pantothenate kinase, EC 2.7.1.33
   ATP + (R)-Pantothenate => D-4'-Phosphopantothenate + ADP + H+  (cytosol)
   Genes: WP_025396532.1

64. Phosphopantothenate-cysteine ligase, EC 6.3.2.5
   D-4'-Phosphopantothenate + CTP + L-Cysteine => N-((R)-4-Phosphopantothenoyl)-L-cysteine + CMP + H+ + Diphosphate  (cytosol)
   Genes: WP_025396827.1

65. Phosphopantothenoylcysteine decarboxylase, EC 4.1.1.36
   N-((R)-4-Phosphopantothenoyl)-L-cysteine + H+ => CO2 + Pantetheine 4'-phosphate  (cytosol)
   Genes: WP_025396827.1

66. Pantetheine-phosphate adenylyltransferase, EC 2.7.7.3
   ATP + H+ + Pantetheine 4'-phosphate => Dephospho-CoA + Diphosphate  (cytosol)
   Genes: WP_020049920.1

67. Dephospho-CoA kinase, EC 2.7.1.24
   ATP + Dephospho-CoA => ADP + CoA + H+  (cytosol)
   Genes: WP_025395428.1 or WP_025396502.1

68. L-aspartate oxidase, EC 1.5.99
   L-Aspartate + Fumarate => H+ + Iminoaspartate + Succinate  (cytosol)
   Genes: WP_025397655.1

69. Quinolinate synthase, EC 2.5.1.72
   Dihydroxyacetone phosphate + Iminoaspartate => 2 H2O + Phosphate + Quinolinate  (cytosol)
   Genes: WP_025397656.1

70. Nicotinate-nucleotide diphosphorylase (carboxylating), EC 2.4.2.19
   2 H+ + 5-Phospho-alpha-D-ribose 1-diphosphate + Quinolinate => CO2 + Nicotinate D-ribonucleotide + Diphosphate  (cytosol)
   Genes: WP_041472621.1

71. Biotin synthase, EC 2.8.1.6
   Dethiobiotin + 2 Sulfur <=> Biotin + Hydrogen sulfide  (cytosol)

72. 3,4-Dihydroxy-2-butanone-4-phosphate synthase, EC 4.1.99.12
   D-Ribulose 5-phosphate => 3,4-dihydroxy-2-butanone 4-phosphate + Formate + H+  (cytosol)
   Genes: WP_025393448.1 or WP_025394826.1

73. Riboflavin synthase, EC 2.5.1.78
   4-(1-D-Ribitylamino)-5-aminouracil + 3,4-dihydroxy-2-butanone 4-phosphate => 6,7-Dimethyl-8-(1-D-ribityl)lumazine + 2 H2O + Phosphate  (cytosol)
   Genes: WP_025394040.1

74. Riboflavin synthase, EC 2.5.1.9
   2 6,7-Dimethyl-8-(1-D-ribityl)lumazine => 4-(1-D-Ribitylamino)-5-aminouracil + Riboflavin  (cytosol)
   Genes: WP_025394024.1

75. Riboflavin kinase, EC 2.7.1.26
   ATP + Riboflavin => ADP + FMN + H+  (cytosol)
   Genes: WP_025393329.1

76. FMN adenylyltransferase, EC 2.7.7.2
   ATP + FMN + H+ => FAD + Diphosphate  (cytosol)
   Genes: WP_025393329.1

77. FMN reductase, EC 1.5.1.42
   FMN + H+ + NADH => Reduced FMN + NAD+  (cytosol)
   Genes: WP_025394630.1 or WP_025397259.1 or WP_025398220.1

78. FMN reductase, EC 1.5.1.39
   FMN + H+ + NADPH => Reduced FMN + NADP+  (cytosol)
   Genes: WP_025397259.1 or WP_025398220.1

79. 1,4-dihydroxy-2-napthoyl-CoA synthase
   H+ + O-Succinylbenzoyl-CoA => 1,4-dihydroxy-2-napthoyl-CoA + H2O  (cytosol)

80. 1,4-dihydroxy-2-napthoyl-CoA thioesterase
   1,4-dihydroxy-2-napthoyl-CoA + H2O => CoA + 1,4-Dihydroxy-2-naphthoate + H+  (cytosol)
   Genes: WP_012758853.1

81. Erythrose 4-phosphate dehydrogenase, EC 1.2.1.72
   D-Erythrose 4-phosphate + H2O + NAD+ <=> 4-Phospho-D-erythronate + 2 H+ + NADH  (cytosol)
   Genes: WP_003542794.1

82. Erythronate 4-phosphate (4per) dehydrogenase, EC 1.1.1.290
   4-Phospho-D-erythronate + NAD+ <=> H+ + NADH + 2-Oxo-3-hydroxy-4-phosphobutanoate  (cytosol)
   Genes: WP_025398159.1

83. FAD reductase, EC 1.5.1.45
   FAD + H+ + NADH => FADH2 + NAD+  (cytosol)
   Genes: WP_025397374.1 or WP_025397512.1

84. GDP diphosphokinase, EC 2.7.6.5
   ATP + GDP => AMP + H+ + Guanosine 3',5'-bis(diphosphate)  (cytosol)
   Genes: WP_003546931.1 or WP_041472605.1

85. Guanosine-3',5'-bis(diphosphate) 3'-diphosphatase, EC 3.1.7.2
   H2O + Guanosine 3',5'-bis(diphosphate) => GDP + Diphosphate  (cytosol)
   Genes: WP_041472605.1

86. Glutathione hydralase (periplasmic), EC 3.4.19, 3.4.19.13
   Reduced glutathione + H2O => Cys-Gly + L-Glutamate  (periplasm)
   Genes: WP_025395979.1

87. GTP cyclohydrolase I, EC 3.5.4.16
   GTP + H2O => 2-Amino-4-hydroxy-6-(erythro-1,2,3-trihydroxypropyl)dihydropteridine triphosphate + Formate + H+  (cytosol)
   Genes: folE [WP_017960561_1] or WP_025395493.1

88. Dihydroneopterin triphosphate pyrophosphatase, EC 3.6.1.67
   2-Amino-4-hydroxy-6-(erythro-1,2,3-trihydroxypropyl)dihydropteridine triphosphate + H2O => Dihydroneopterin monophosphate + H+ + Diphosphate  (cytosol)
   Genes: WP_025394994.1 or WP_025395403.1 or WP_025396175.1 or WP_025396463.1 or WP_025397879.1

89. Dihydroneopterin monophosphate dephosphorylase, EC 3.6.1.-
   Dihydroneopterin monophosphate + H2O => Dihydroneopterin + Phosphate  (cytosol)
   Genes: WP_025395403.1 or WP_025396463.1 or WP_025397879.1

90. Dihydroneopterin aldolase reversible, EC 4.1.2.25
   Dihydroneopterin <=> 6-hydroxymethyl dihydropterin + Glycolaldehyde  (cytosol)
   Genes: folB [WP_003540148_1]

91. 6-hydroxymethyl-dihydropterin pyrophosphokinase, EC 2.7.6.3
   6-hydroxymethyl dihydropterin + ATP => 6-hydroxymethyl-dihydropterin pyrophosphate + AMP + H+  (cytosol)
   Genes: WP_038614876.1

92. GTP cyclohydrolase II (25drapp), EC 3.5.4.25
   GTP + 3 H2O => 2,5-Diamino-6-(ribosylamino)-4-(3H)-pyrimidinone 5'-phosphate + Formate + 2 H+ + Diphosphate  (cytosol)
   Genes: WP_025393448.1

93. Diaminohydroxyphosphoribosylaminopryrimidine deaminase (25drapp), EC 3.5.4.26
   2,5-Diamino-6-(ribosylamino)-4-(3H)-pyrimidinone 5'-phosphate + H+ + H2O => 5-Amino-6-(5'-phosphoribosylamino)uracil + Ammonium  (cytosol)
   Genes: WP_025394023.1

94. 5-amino-6-(5-phosphoribosylamino)uracil reductase, EC 1.1.1.193
   5-Amino-6-(5'-phosphoribosylamino)uracil + H+ + NADPH => 5-Amino-6-(5'-phosphoribitylamino)uracil + NADP+  (cytosol)
   Genes: WP_025394023.1

95. Pyrimidine phosphatase, EC 3.1.3.-
   5-Amino-6-(5'-phosphoribitylamino)uracil + H2O => 4-(1-D-Ribitylamino)-5-aminouracil + Phosphate  (cytosol)

96. GTP diphosphokinase, EC 2.7.6.5
   ATP + GTP => AMP + Guanosine 3'-diphosphate 5'-triphosphate + H+  (cytosol)
   Genes: WP_003546931.1

97. Guanosine 3'-diphosphate 5'-triphosphate 3'-diphosphatase, EC 3.1.7.2
   Guanosine 3'-diphosphate 5'-triphosphate + H2O => GTP + Diphosphate  (cytosol)
   Genes: WP_041472605.1

98. Hydroxyethylthiazole kinase, EC 2.7.1.50
   4-Methyl-5-(2-hydroxyethyl)-thiazole + ATP => 4-Methyl-5-(2-phosphoethyl)-thiazole + ADP + H+  (cytosol)
   Genes: WP_025397512.1

99. Thiamine-phosphate diphosphorylase, EC 2.5.1.3
   2-Methyl-4-amino-5-hydroxymethylpyrimidine diphosphate + 4-Methyl-5-(2-phosphoethyl)-thiazole + H+ => Diphosphate + Thiamin monophosphate  (cytosol)
   Genes: WP_025397511.1

100. Thiamine-phosphate kinase, EC 2.7.4.16
   ATP + Thiamin monophosphate => ADP + Thiamine diphosphate  (cytosol)

101. Hydroxymethylpyrimidine kinase (ATP), EC 2.7.1.49
   4-Amino-5-hydroxymethyl-2-methylpyrimidine + ATP => 4-Amino-2-methyl-5-phosphomethylpyrimidine + ADP + H+  (cytosol)
   Genes: WP_025396478.1 or WP_025397510.1

102. Phosphomethylpyrimidine kinase, EC 2.7.4.7
   4-Amino-2-methyl-5-phosphomethylpyrimidine + ATP => 2-Methyl-4-amino-5-hydroxymethylpyrimidine diphosphate + ADP  (cytosol)
   Genes: WP_025397510.1

103. Isochorismate synthase, EC 5.4.4.2
   Chorismate <=> Isochorismate  (cytosol)

104. Isochorismatase, EC 3.3.2.1
   H2O + Isochorismate => 2,3-Dihydro-2,3-dihydroxybenzoate + Pyruvate  (cytosol)

105. 2,3-dihydro-2,3-dihydroxybenzoate dehydrogenase, EC 1.3.1.28
   2,3-Dihydro-2,3-dihydroxybenzoate + NAD+ <=> 2,3-Dihydroxybenzoate + H+ + NADH  (cytosol)
   Genes: WP_025393956.1 or WP_025397956.1

106. 2,3-dihydroxybenzoate adenylate synthase, EC 2.7.7.58
   2,3-Dihydroxybenzoate + ATP => (2,3-Dihydroxybenzoyl)adenylate + Diphosphate  (cytosol)

107. Enterochelin synthase
   3 (2,3-Dihydroxybenzoyl)adenylate + 3 L-seryl-AMP => 6 AMP + Enterochelin + 6 H+  (cytosol)

108. Lipoyl(octanoyl) transferase
   H+ + Octanoyl-ACP (n-C8:0ACP) => Acyl carrier protein + Octanoate (protein bound)  (cytosol)
   Genes: WP_025394681.1

109. Lipoate synthase
   [4Fe-4S] iron-sulfur cluster + 2 S-Adenosyl-L-methionine + H+ + NAD+ + Octanoate (protein bound) => [2Fe-2S] iron-sulfur cluster + 2 5'-Deoxyadenosine + 2 Fe2+ + Lipoate (protein bound) + 2 L-Methionine + NADH  (cytosol)
   Genes: WP_012757334.1

110. Biotin synthase
   [2Fe-2S] iron-sulfur cluster + S-Adenosyl-L-methionine + Dethiobiotin => [2Fe-1S] desulfurated iron-sulfur cluster + Biotin + 5'-Deoxyadenosine + H+ + L-Methionine  (cytosol)

111. ISC [2Fe-2S] regeneration
   [2Fe-1S] desulfurated iron-sulfur cluster + IscS with bound sulfur + IscU scaffold protein => 4 H+ + IscS sulfur acceptor protein + IscU with bound [2Fe-2S] cluster  (cytosol)

112. ISC Cysteine desulfuration
   L-Cysteine + IscS sulfur acceptor protein => L-Alanine + IscS with bound sulfur  (cytosol)
   Genes: WP_025394713.1 or WP_025398073.1

113. ISC [2Fe-2S] Transfer
   4 H+ + IscU with bound [2Fe-2S] cluster => [2Fe-2S] iron-sulfur cluster + IscU scaffold protein  (cytosol)

114. SUF [2Fe-2S] regeneration
   [2Fe-1S] desulfurated iron-sulfur cluster + ATP + H2O + SufBCD scaffold complex + SufSE with bound sulfur => ADP + 5 H+ + Phosphate + SufBCD with bound [2Fe-2S] cluster + SufSE sulfur acceptor complex  (cytosol)
   Genes: WP_025393823.1 and WP_025394708.1 and WP_025394709.1 and WP_025394710.1 and WP_025394712.1

115. SUF [2Fe-2S] Synthesis II
   ATP + FADH2 + 2 Fe2+ + H2O + SufBCD with bound [2Fe-2S] cluster + 2 SufSE with bound sulfur => ADP + FAD + 7 H+ + Phosphate + SufBCD with two bound [2Fe-2S] clusters + 2 SufSE sulfur acceptor complex  (cytosol)

116. SUF [4Fe-4S] Reduction
   FADH2 + 2 H+ + SufBCD with two bound [2Fe-2S] clusters => FAD + SufBCD with bound [4Fe-4S] cluster  (cytosol)
   Genes: WP_025394709.1 and WP_025394710.1 and WP_025394712.1

117. SUF [4Fe-4S] Transfer
   4 H+ + SufBCD with bound [4Fe-4S] cluster => [4Fe-4S] iron-sulfur cluster + SufBCD scaffold complex  (cytosol)
   Genes: WP_025394706.1 and WP_025394709.1 and WP_025394710.1 and WP_025394712.1

118. SUF Cysteine desulfuration
   L-Cysteine + SufSE sulfur acceptor complex => L-Alanine + SufSE with bound sulfur  (cytosol)
   Genes: WP_025393823.1 and WP_025394708.1

119. SUF [2Fe-2S] Transfer
   4 H+ + SufBCD with bound [2Fe-2S] cluster => [2Fe-2S] iron-sulfur cluster + SufBCD scaffold complex  (cytosol)
   Genes: WP_025394706.1 and WP_025394709.1 and WP_025394710.1 and WP_025394712.1

120. 3-methyl-2-oxobutanoate hydroxymethyltransferase, EC 2.1.2.11
   3-Methyl-2-oxobutanoate + H2O + 5,10-Methylenetetrahydrofolate => 2-Dehydropantoate + 5,6,7,8-Tetrahydrofolate  (cytosol)
   Genes: WP_025396939.1

121. 2-dehydropantoate 2-reductase, EC 1.1.1.169
   2-Dehydropantoate + H+ + NADPH => NADP+ + (R)-Pantoate  (cytosol)
   Genes: WP_025394153.1 or WP_025395220.1

122. NAD diphosphatase, EC 3.6.1.9
   H2O + NAD+ => AMP + 2 H+ + NMN  (cytosol)
   Genes: WP_025395303.1 or WP_025396640.1

123. Nicotinamide-nucleotide adenylyltransferase, EC 2.7.7.18
   ATP + H+ + NMN => NAD+ + Diphosphate  (cytosol)
   Genes: WP_025396455.1

124. NAD kinase, EC 2.7.1.23
   ATP + NAD+ => ADP + H+ + NADP+  (cytosol)
   Genes: WP_025394132.1

125. NAD synthase (nh3), EC 6.3.1.5
   ATP + Deamino-NAD+ + Ammonium => AMP + H+ + NAD+ + Diphosphate  (cytosol)
   Genes: WP_025393774.1 or WP_025394793.1

126. Nmn hydrolysis, EC 3.1.3.5
   H2O + NMN => Phosphate + N Ribosylnicotinamide C11H15N2O5  (extracellular space)
   Genes: WP_025396142.1

127. Nicotinamidase, EC 3.5.1.19
   H2O + Nicotinamide => Nicotinate + Ammonium  (cytosol)
   Genes: WP_025395292.1 or WP_025398313.1 or WP_025398328.1

128. Nicotinic acid mononucleotide pyrophosphorylase, EC 6.3.4.21
   ATP + H2O + Nicotinate + 5-Phospho-alpha-D-ribose 1-diphosphate => ADP + Nicotinate D-ribonucleotide + Phosphate + Diphosphate  (cytosol)
   Genes: WP_003544452.1

129. Ribosylnicotinamide kinase, EC 2.7.1.22
   ATP + N Ribosylnicotinamide C11H15N2O5 => ADP + H+ + NMN  (cytosol)
   Genes: WP_025395523.1

130. (L-seryl)adenylate synthase
   ATP + H+ + L-Serine <=> Diphosphate + L-seryl-AMP  (cytosol)

Genes: WP_025393495.1, WP_025396786.1, WP_025393925.1, WP_025393968.1, WP_025395990.1, WP_025394022.1, WP_020050858.1, WP_025393778.1, WP_025396840.1, WP_025396119.1, WP_025394023.1, WP_025395060.1, WP_025397655.1, WP_025393382.1, WP_025395475.1, WP_025392885.1, WP_025393448.1, WP_025394826.1, WP_025393956.1, WP_025397956.1, WP_025393629.1, WP_025395268.1, WP_038614627.1, WP_012758853.1, folB, WP_025394768.1, WP_025393384.1, WP_025396416.1, rpsA, WP_025393471.1, WP_025395403.1, WP_025396463.1, WP_025397879.1, WP_025394994.1, WP_025396175.1, WP_025395428.1, WP_025396502.1, WP_025394153.1, WP_025395220.1, WP_025396236.1, WP_025393420.1, WP_003542794.1, WP_025397374.1, WP_025397512.1, WP_025397058.1, WP_025395997.1, WP_025393329.1, WP_025394630.1, WP_025397259.1, WP_025398220.1, WP_003546931.1, WP_041472605.1, WP_025396087.1, WP_025396191.1, WP_025394799.1, WP_025395979.1, WP_025396807.1, folE, WP_025395493.1, WP_025393404.1, WP_025393465.1, WP_025396478.1, WP_025397510.1, WP_038614876.1, WP_025394713.1, WP_025398073.1, WP_025394681.1, WP_012757334.1, WP_025396418.1, WP_025394433.1, WP_025396939.1, WP_025395303.1, WP_025396640.1, WP_025394132.1, WP_025393774.1, WP_025394793.1, WP_003544452.1, WP_025396455.1, WP_025396142.1, WP_025395292.1, WP_025398313.1, WP_025398328.1, WP_041472621.1, WP_025396839.1, WP_025396938.1, WP_025393456.1, WP_025393972.1, WP_025395236.1, WP_025398461.1, WP_025398159.1, WP_025396532.1, WP_025394018.1, WP_025396827.1, WP_025396165.1, WP_038614622.1, WP_020049920.1, WP_025397656.1, WP_025394040.1, WP_025394024.1, WP_025395523.1, WP_025393823.1, WP_025394708.1, WP_025394709.1, WP_025394710.1, WP_025394712.1, WP_025394706.1, WP_025397059.1, WP_025394444.1, WP_025397511.1, WP_025394412.1, WP_025394916.1, WP_017962623.1